Pathway: Inositol phosphate metabolism - Listeria monocytogenes FSL R2-561
KEGG pathway lmg00562
Organism: Listeria monocytogenes FSL R2-561 (Prokaryotes > Bacteria > Bacilli > Listeria)
Projected from a reference pathway through KEGG orthologs, so not all of it need apply to this organism.
Class: Metabolism > Carbohydrate metabolism

Reactions
1D-myo-Inositol 3-phosphate => myo-Inositol. 1D-myo-Inositol 3-phosphate + H2O <=> myo-Inositol + Orthophosphate (R01187, EC 3.1.3.25). Catalysed by myo-inositol-1(or 4)-monophosphatase: LMKG_01855.
1-Phosphatidyl-D-myo-inositol => Inositol 1-phosphate. 1-Phosphatidyl-D-myo-inositol + H2O <=> Inositol 1-phosphate + 1,2-Diacyl-sn-glycerol (R03332, EC 3.1.4.3, 4.6.1.13). Catalysed by phospholipase C: LMKG_02770; 1-phosphatidylinositol phosphodiesterase: LMKG_02774.
Inositol 1-phosphate => myo-Inositol. Inositol 1-phosphate + H2O <=> myo-Inositol + Orthophosphate (R01185, EC 3.1.3.25). Catalysed by myo-inositol-1(or 4)-monophosphatase: LMKG_01855.
3D-3,5/4-Trihydroxycyclohexane-1,2-dione => 5-Deoxy-D-glucuronate. 3D-3,5/4-Trihydroxycyclohexane-1,2-dione + H2O <=> 5-Deoxy-D-glucuronate (R08603, EC 3.7.1.22). Catalysed by 3D-(3,5/4)-trihydroxycyclohexane-1,2-dione acylhydrolase (decyclizing): LMKG_01525.
5-Deoxy-D-glucuronate <=> 2-Deoxy-5-keto-D-gluconic acid (R08503, EC 5.3.1.30). Catalysed by 5-deoxy-glucuronate isomerase: LMKG_01527.
2-Deoxy-5-keto-D-gluconic acid => 2-Deoxy-5-keto-D-gluconic acid 6-phosphate. 2-Deoxy-5-keto-D-gluconic acid + ATP <=> 2-Deoxy-5-keto-D-gluconic acid 6-phosphate + ADP (R05661, EC 2.7.1.92). Catalysed by 5-dehydro-2-deoxygluconokinase: LMKG_01526.
2-Deoxy-5-keto-D-gluconic acid 6-phosphate => Glycerone phosphate + 3-Oxopropanoate. 2-Deoxy-5-keto-D-gluconic acid 6-phosphate <=> 3-Oxopropanoate + Glycerone phosphate (R05378, EC 4.1.2.29). Catalysed by 6-phospho-5-dehydro-2-deoxy-D-gluconate aldolase: LMKG_02473.
3-Oxopropanoate => Acetyl-CoA. 3-Oxopropanoate + CoA + NAD+ <=> Acetyl-CoA + CO2 + NADH + H+ (R00705, EC 1.2.1.18, 1.2.1.27). Catalysed by malonate-semialdehyde dehydrogenase (acetylating) / methylmalonate-semialdehyde dehydrogenase: LMKG_01528.
3-Oxopropanoate => Acetyl-CoA. 3-Oxopropanoate + CoA + NADP+ <=> Acetyl-CoA + CO2 + NADPH + H+ (R00706, EC 1.2.1.18). Catalysed by malonate-semialdehyde dehydrogenase (acetylating) / methylmalonate-semialdehyde dehydrogenase: LMKG_01528.
Glycerone phosphate => D-Glyceraldehyde 3-phosphate. D-Glyceraldehyde 3-phosphate <=> Glycerone phosphate (R01015, EC 5.3.1.1). Catalysed by triosephosphate isomerase (TIM): LMKG_02679, LMKG_01568.
myo-Inositol 4-phosphate => myo-Inositol. myo-Inositol 4-phosphate + H2O <=> myo-Inositol + Orthophosphate (R01186, EC 3.1.3.25). Catalysed by myo-inositol-1(or 4)-monophosphatase: LMKG_01855.
